Inositol phosphate metabolism in Mycoplasma haemofelis (strain Ohio2)
Subsystem of Path2Models BMID000000142144, a genome-scale metabolic model of Mycoplasma haemofelis (strain Ohio2). It holds 1 reaction and 1 gene.
The model assigns no subsystems; reactions are grouped by the KEGG pathway of their KEGG reaction, so a group may be only a fragment of its pathway. Arrows are two-way because the pipeline did not curate directions.

1. D-glyceraldehyde-3-phosphate aldose-ketose-isomerase, EC 5.3.1.1
   glycerone phosphate ⇌ D-glyceraldehyde 3-phosphate  (intracellular)
   Genes: MHF_1593